P_merdae (behzadk/ParaGEM): Nitrogen metabolism
Organism: an organism or community that the file does not name
5 reactions and 5 genes.
The model file names no subsystems; reactions are grouped by the subsystem or pathway that their identifiers have in BiGG, VMH, KEGG or MetaCyc, so a group may be only a fragment of its pathway.

reaction | equation | compartment | EC | gene rule | PMID
Agmatine deaminase | Agmatine + H2O => H+ + Ammonium + N-Carbamoylputrescine | cytosol | 3.5.3.12 | EDN86805_1 | -
N-carbamoylputrescine amidohydrolase | 2 H+ + 2 H2O + N-Carbamoylputrescine => Bicarbonate + Ammonium + Putrescine | cytosol | - | EDN86804_1 | -
GLYCL 2 | CO2 + 5,10-Methylenetetrahydrofolate + Nicotinamide adenine dinucleotide - reduced + Ammonium => Glycine + Nicotinamide adenine dinucleotide + 5,6,7,8-Tetrahydrofolate | cytosol | 2.1.2.10 | EDN85808_1 | -
Nitrate reductase (Menaquinol-8) (periplasm) | Menaquinol 8 [cytosol] + Nitrate [periplasm] => Menaquinone 8 [cytosol] + H2O [periplasm] + Nitrite [periplasm] | several | 1.7.99.4 | - | -
Nitric oxide reductase (rubredoxin) | 2 H+ + 2 Nitric oxide + 2 Rubredoxin reduced => H2O + Nitrous oxide + 2 Rubredoxin oxidized | cytosol | - | EDN85917_1 and EDN87189_1 | -